Monobactam biosynthesis - Neorhizobium galegae bv. orientalis HAMBI 540
KEGG pathway ngg00261
Organism: Neorhizobium galegae bv. orientalis HAMBI 540 (Prokaryotes > Bacteria > Alphaproteobacteria > Neorhizobium)
Projected from a reference pathway through KEGG orthologs, so not all of it need apply to this organism.
Class: Metabolism > Biosynthesis of other secondary metabolites

Reactions
* L-Aspartate => 4-Phospho-L-aspartate. ATP + L-Aspartate <=> ADP + 4-Phospho-L-aspartate (R00480, EC 2.7.2.4). Catalysed by aspartate kinase: RG540_CH04170.
* Sulfate => Adenylyl sulfate. ATP + Sulfate <=> Diphosphate + Adenylyl sulfate (R00529, EC 2.7.7.4). Catalysed by bifunctional enzyme CysN/CysC: RG540_PA04960; sulfate adenylyltransferase subunit 1: RG540_CH06820; sulfate adenylyltransferase subunit 2: RG540_PA04970, RG540_CH06830.
* Pyruvate + L-Aspartate 4-semialdehyde => (2S,4S)-4-Hydroxy-2,3,4,5-tetrahydrodipicolinate. L-Aspartate 4-semialdehyde + Pyruvate <=> (2S,4S)-4-Hydroxy-2,3,4,5-tetrahydrodipicolinate + H2O (R10147, EC 4.3.3.7). Catalysed by 4-hydroxy-tetrahydrodipicolinate synthase: RG540_PA08960, RG540_CH35450, RG540_CH35470, RG540_CH23490, RG540_CH23790, RG540_CH41090, RG540_PA11330, RG540_PA04130, RG540_CH00950, RG540_CH09540, RG540_PA11910, RG540_PA12480, RG540_PA16800, RG540_PA13850, RG540_PA14660.
* (2S,4S)-4-Hydroxy-2,3,4,5-tetrahydrodipicolinate => 2,3,4,5-Tetrahydrodipicolinate. 2,3,4,5-Tetrahydrodipicolinate + NAD+ + H2O <=> (2S,4S)-4-Hydroxy-2,3,4,5-tetrahydrodipicolinate + NADH + H+ (R04198, EC 1.17.1.8). Catalysed by 4-hydroxy-tetrahydrodipicolinate reductase: RG540_CH43400.
* (2S,4S)-4-Hydroxy-2,3,4,5-tetrahydrodipicolinate => 2,3,4,5-Tetrahydrodipicolinate. 2,3,4,5-Tetrahydrodipicolinate + NADP+ + H2O <=> (2S,4S)-4-Hydroxy-2,3,4,5-tetrahydrodipicolinate + NADPH + H+ (R04199, EC 1.17.1.8). Catalysed by 4-hydroxy-tetrahydrodipicolinate reductase: RG540_CH43400.

Other genes on the map
* RG540_CH40140: Aspartate-semialdehyde dehydrogenase [K00133; EC 1.2.1.11]
